# NAD Phosphorylation and Dephosphorylation (SMP0356902)

Organism: Chlamydia trachomatis L2b/UCH-1/proctitis
Category: Metabolite Pathway / Metabolic
Propagated by homology from SMP0002093

## Description
NAD kinase is required for converting NAD to NADP in various organisms such as groups of archaea, eubacteria and eukaryotes. For example, NAD kinase has shown its important role for the growth in Salmonella enterica and the importance in E.coli. NADP can be converted back to NAD via facilitation of alkaline phosphatase with water (hydroxylation).